L-lysine degradation I in an organism or community that the file does not name
Subsystem of MGYG000315127.gff (ParkinsonLab/ChickenGIT_modeling), a genome-scale metabolic model of an organism or community that the file does not name. It holds 4 reactions and 1 gene.

- 2 H+ + NADH + beta-Alanine ⇌ H2O + NAD + 3-Aminopropanal in the cytosol. 3-aminopropanal:NAD+ oxidoreductase (EC 1.2.1.19, 1.5.1.35), encoded by MGYG000315127_13_36940_38364.
- H2O + NAD + 5-Oxopentanoate ⇌ 2 H+ + NADH + Glutarate in the cytosol. glutarate-semialdehyde:NAD+ oxidoreductase (EC 1.2.1.20), encoded by MGYG000315127_13_36940_38364.
- H2O + NAD + 4-Aminobutanal → 2 H+ + NADH + GABA in the cytosol. 4-aminobutanal:NAD+ 1-oxidoreductase (EC 1.2.1.19, 1.5.1.35), encoded by MGYG000315127_13_36940_38364.
- 2 H2O + NAD + 1-Pyrroline → 2 H+ + NADH + GABA in the cytosol. 1-pyrroline dehydrogenase (EC 1.2.1.19, 1.5.1.35), encoded by MGYG000315127_13_36940_38364.